Microbial metabolism in diverse environments - Haemophilus influenzae PittGG (nontypeable)
KEGG pathway hiq01120
Organism: Haemophilus influenzae PittGG (nontypeable) (Prokaryotes > Bacteria > other Gammaproteobacteria > Haemophilus)
Derived from the reference map by orthology, which does not show that the pathway is active here.
Only part of this genome's gene assignments is listed here.
Class: Pathway map

Pentose phosphate pathway (Pentose phosphate cycle) (module M00004, complete in this genome)
(1) beta-D-Glucose 6-phosphate <=> D-Glucono-1,5-lactone 6-phosphate. beta-D-Glucose 6-phosphate + NADP+ <=> D-Glucono-1,5-lactone 6-phosphate + NADPH + H+ (R02736, EC 1.1.1.363, 1.1.1.49). Catalysed by glucose-6-phosphate 1-dehydrogenase: CGSHiGG_06065. Alternatively: beta-D-Glucose 6-phosphate + NAD+ <=> D-Glucono-1,5-lactone 6-phosphate + NADH + H+ (R10907, EC 1.1.1.363). Catalysed by glucose-6-phosphate 1-dehydrogenase: CGSHiGG_06065.
(2) D-Glucono-1,5-lactone 6-phosphate <=> 6-Phospho-D-gluconate. D-Glucono-1,5-lactone 6-phosphate + H2O <=> 6-Phospho-D-gluconate (R02035, EC 3.1.1.31). Catalysed by 6-phosphogluconolactonase: CGSHiGG_06060.
(3) 6-Phospho-D-gluconate <=> D-Ribulose 5-phosphate. 6-Phospho-D-gluconate + NADP+ <=> D-Ribulose 5-phosphate + CO2 + NADPH + H+ (R01528, EC 1.1.1.44). Catalysed by 6-phosphogluconate dehydrogenase: CGSHiGG_06045. Alternatively: 6-Phospho-D-gluconate + NAD+ <=> D-Ribulose 5-phosphate + CO2 + NADH + H+ (R10221, EC 1.1.1.343). Catalysed by 6-phosphogluconate dehydrogenase: CGSHiGG_06045.
(4) D-Ribulose 5-phosphate <=> D-Xylulose 5-phosphate (R01529, EC 5.1.3.1). Catalysed by ribulose-phosphate 3-epimerase: CGSHiGG_06105.
(5) From the product of step 3: D-Ribulose 5-phosphate <=> D-Ribose 5-phosphate. D-Ribose 5-phosphate <=> D-Ribulose 5-phosphate (R01056, EC 5.3.1.6). Catalysed by ribose 5-phosphate isomerase A: CGSHiGG_05560.
(6) D-Ribose 5-phosphate + D-Xylulose 5-phosphate <=> Sedoheptulose 7-phosphate + D-Glyceraldehyde 3-phosphate. Sedoheptulose 7-phosphate + D-Glyceraldehyde 3-phosphate <=> D-Ribose 5-phosphate + D-Xylulose 5-phosphate (R01641, EC 2.2.1.1). Catalysed by transketolase: CGSHiGG_08730.
(7) Sedoheptulose 7-phosphate + D-Glyceraldehyde 3-phosphate <=> D-Erythrose 4-phosphate + D-Fructose 6-phosphate (R08575, EC 2.2.1.2). Catalysed by transaldolase: CGSHiGG_09285.
(8) D-Erythrose 4-phosphate + D-Xylulose 5-phosphate <=> D-Fructose 6-phosphate + D-Glyceraldehyde 3-phosphate. D-Fructose 6-phosphate + D-Glyceraldehyde 3-phosphate <=> D-Erythrose 4-phosphate + D-Xylulose 5-phosphate (R01067, EC 2.2.1.1). Catalysed by transketolase: CGSHiGG_08730.
(9) D-Fructose 6-phosphate <=> alpha-D-Glucose 6-phosphate. alpha-D-Glucose 6-phosphate <=> D-Fructose 6-phosphate (R13199, EC 5.3.1.9). Catalysed by glucose-6-phosphate isomerase: pgi (CGSHiGG_00035).
(10) alpha-D-Glucose 6-phosphate <=> beta-D-Glucose 6-phosphate (R02739, EC 5.1.3.15, 5.3.1.9). Catalysed by glucose-6-phosphate 1-epimerase: CGSHiGG_01310; glucose-6-phosphate isomerase: pgi.

Phosphate acetyltransferase-acetate kinase pathway, acetyl-CoA => acetate (module M00579, complete in this genome)
(1) Acetyl-CoA <=> Acetyl phosphate. Acetyl-CoA + Orthophosphate <=> CoA + Acetyl phosphate (R00230, EC 2.3.1.8). Catalysed by phosphate acetyltransferase: CGSHiGG_09735.
(2) Acetyl phosphate <=> Acetate. ATP + Acetate <=> ADP + Acetyl phosphate (R00315, EC 2.7.2.1). Catalysed by acetate kinase: CGSHiGG_09740.

CAM (Crassulacean acid metabolism), dark (module M00168, complete in this genome)
(1) Phosphoenolpyruvate + CO2 <=> Oxaloacetate. Orthophosphate + Oxaloacetate <=> H2O + Phosphoenolpyruvate + CO2 (R00345, EC 4.1.1.31). Catalysed by phosphoenolpyruvate carboxylase: CGSHiGG_09900.
(2) Oxaloacetate <=> (S)-Malate. (S)-Malate + NAD+ <=> Oxaloacetate + NADH + H+ (R00342, EC 1.1.1.37). Catalysed by malate dehydrogenase: CGSHiGG_09775.

Reductive pentose phosphate cycle (Calvin cycle) (module M00165, partly present)
(1) CO2 + D-Ribulose 1,5-bisphosphate <=> 3-Phospho-D-glycerate. Reaction R00024.
(2) 3-Phospho-D-glycerate <=> 3-Phospho-D-glyceroyl phosphate. ATP + 3-Phospho-D-glycerate <=> ADP + 3-Phospho-D-glyceroyl phosphate (R01512, EC 2.7.2.3). Catalysed by phosphoglycerate kinase: CGSHiGG_05875.
(3) 3-Phospho-D-glyceroyl phosphate <=> D-Glyceraldehyde 3-phosphate. D-Glyceraldehyde 3-phosphate + Orthophosphate + NAD+ <=> 3-Phospho-D-glyceroyl phosphate + NADH + H+ (R01061, EC 1.2.1.12). Catalysed by glyceraldehyde 3-phosphate dehydrogenase (phosphorylating): CGSHiGG_02465.
(4) D-Glyceraldehyde 3-phosphate <=> Glycerone phosphate (R01015, EC 5.3.1.1). Catalysed by triosephosphate isomerase (TIM): CGSHiGG_06675.
(5) D-Glyceraldehyde 3-phosphate + Glycerone phosphate <=> D-Fructose 1,6-bisphosphate. D-Fructose 1,6-bisphosphate <=> Glycerone phosphate + D-Glyceraldehyde 3-phosphate (R01068, EC 4.1.2.13). Catalysed by fructose-bisphosphate aldolase, class II: CGSHiGG_05870.
(6) D-Fructose 1,6-bisphosphate <=> D-Fructose 6-phosphate. Reaction R00762.
(7) D-Fructose 6-phosphate + D-Glyceraldehyde 3-phosphate <=> D-Erythrose 4-phosphate + D-Xylulose 5-phosphate. Reaction R01067 (CGSHiGG_08730), as in step 8 of module M00004.
(8) D-Erythrose 4-phosphate + Glycerone phosphate <=> Sedoheptulose 1,7-bisphosphate. Sedoheptulose 1,7-bisphosphate <=> Glycerone phosphate + D-Erythrose 4-phosphate (R01829, EC 4.1.2.13). Catalysed by fructose-bisphosphate aldolase, class II: CGSHiGG_05870.
(9) From the product of step 7: D-Erythrose 4-phosphate + D-Fructose 6-phosphate <=> Sedoheptulose 7-phosphate + D-Glyceraldehyde 3-phosphate. Reaction R08575 (CGSHiGG_09285), as in step 7 of module M00004.
(10) From the product of step 8: Sedoheptulose 1,7-bisphosphate <=> Sedoheptulose 7-phosphate. Reaction R01845.
(11) Sedoheptulose 7-phosphate + D-Glyceraldehyde 3-phosphate <=> D-Ribose 5-phosphate + D-Xylulose 5-phosphate. Reaction R01641 (CGSHiGG_08730), as in step 6 of module M00004.
(12) D-Ribose 5-phosphate <=> D-Ribulose 5-phosphate. Reaction R01056 (CGSHiGG_05560), as in step 5 of module M00004.
(13) From the product of step 11: D-Xylulose 5-phosphate <=> D-Ribulose 5-phosphate. Reaction R01529 (CGSHiGG_06105), as in step 4 of module M00004.
(14) D-Ribulose 5-phosphate <=> D-Ribulose 1,5-bisphosphate. Reaction R01523.

Formaldehyde assimilation, serine pathway (module M00346, partly present)
(1) Glycine <=> L-Serine. 5,10-Methylenetetrahydrofolate + Glycine + H2O <=> Tetrahydrofolate + L-Serine (R00945, EC 2.1.2.1). Catalysed by glycine hydroxymethyltransferase: CGSHiGG_07995.
(2) L-Serine <=> Hydroxypyruvate. Reaction R00588.
(3) Hydroxypyruvate <=> D-Glycerate. D-Glycerate + NAD+ <=> Hydroxypyruvate + NADH + H+ (R01388, EC 1.1.1.29). Catalysed by glycerate dehydrogenase: CGSHiGG_00175.
(4) D-Glycerate <=> 2-Phospho-D-glycerate. Reaction R08572.
(5) 2-Phospho-D-glycerate <=> Phosphoenolpyruvate. 2-Phospho-D-glycerate <=> Phosphoenolpyruvate + H2O (R00658, EC 4.2.1.11). Catalysed by enolase 1/2/3: CGSHiGG_08225.
(6) Phosphoenolpyruvate <=> Oxaloacetate. Reaction R00345 (CGSHiGG_09900), as in step 1 of module M00168.
(7) Oxaloacetate <=> (S)-Malate. Reaction R00342 (CGSHiGG_09775), as in step 2 of module M00168.
(8) (S)-Malate <=> L-Malyl-CoA. Reaction R01256.
(9) L-Malyl-CoA <=> Glyoxylate. Reaction R00473.
(10) Glyoxylate <=> Glycine. Reaction R00588.

Further reactions
* Acetyl-CoA <=> Malonyl-CoA. ATP + Acetyl-CoA + HCO3- <=> ADP + Orthophosphate + Malonyl-CoA (R00742, EC 6.4.1.2). Catalysed by acetyl-CoA carboxylase, biotin carboxylase subunit: CGSHiGG_08440; acetyl-CoA carboxylase carboxyl transferase subunit beta: CGSHiGG_01705.
* Succinate <=> Fumarate. Quinone + Succinate <=> Hydroquinone + Fumarate (R02164, EC 1.3.5.1). Catalysed by succinate dehydrogenase iron-sulfur subunit: CGSHiGG_07675; succinate dehydrogenase subunit C: CGSHiGG_07670.
* Fumarate <=> (S)-Malate. (S)-Malate <=> Fumarate + H2O (R01082, EC 4.2.1.2). Catalysed by fumarate hydratase, class II: CGSHiGG_00755.
* Acetoacetyl-CoA <=> Acetyl-CoA. 2 Acetyl-CoA <=> CoA + Acetoacetyl-CoA (R00238, EC 2.3.1.9). Catalysed by acetyl-CoA C-acetyltransferase: CGSHiGG_07350.
* Succinate <=> Succinyl-CoA. ATP + Succinate + CoA <=> ADP + Orthophosphate + Succinyl-CoA (R00405, EC 6.2.1.5). Catalysed by succinyl-CoA synthetase beta subunit: CGSHiGG_09690.
* 10-Formyltetrahydrofolate <=> 5,10-Methenyltetrahydrofolate. 5,10-Methenyltetrahydrofolate + H2O <=> 10-Formyltetrahydrofolate + H+ (R01655, EC 3.5.4.9). Catalysed by methylenetetrahydrofolate dehydrogenase (NADP+) / methenyltetrahydrofolate cyclohydrolase: CGSHiGG_06985.
* 5,10-Methenyltetrahydrofolate <=> 5,10-Methylenetetrahydrofolate. 5,10-Methylenetetrahydrofolate + NADP+ <=> 5,10-Methenyltetrahydrofolate + NADPH (R01220, EC 1.5.1.5). Catalysed by methylenetetrahydrofolate dehydrogenase (NADP+) / methenyltetrahydrofolate cyclohydrolase: CGSHiGG_06985.
* 5,10-Methylenetetrahydrofolate <=> 5-Methyltetrahydrofolate. 5-Methyltetrahydrofolate + NAD+ <=> 5,10-Methylenetetrahydrofolate + NADH + H+ (R07168, EC 1.5.1.54). Catalysed by methylenetetrahydrofolate reductase (NADH): metF (CGSHiGG_01105).
* (2R)-3-Sulfolactate <=> 3-Sulfopyruvate. (2R)-3-Sulfolactate + NAD+ <=> 3-Sulfopyruvate + NADH + H+ (R07136, EC 1.1.1.37). Catalysed by malate dehydrogenase: CGSHiGG_09775.
* 4-Phospho-L-aspartate <=> L-Aspartate 4-semialdehyde. L-Aspartate 4-semialdehyde + Orthophosphate + NADP+ <=> 4-Phospho-L-aspartate + NADPH + H+ (R02291, EC 1.2.1.11). Catalysed by aspartate-semialdehyde dehydrogenase: CGSHiGG_06505.
* L-Aspartate 4-semialdehyde <=> L-2,4-Diaminobutanoate. L-Glutamate + L-Aspartate 4-semialdehyde <=> 2-Oxoglutarate + L-2,4-Diaminobutanoate (R06977, EC 2.6.1.76). Catalysed by diaminobutyrate-2-oxoglutarate transaminase: CGSHiGG_08315.
* 3-Dehydro-L-gulonate 6-phosphate <=> L-Xylulose 5-phosphate. 3-Dehydro-L-gulonate 6-phosphate + H+ <=> L-Xylulose 5-phosphate + CO2 (R07125, EC 4.1.1.85). Catalysed by 3-dehydro-L-gulonate-6-phosphate decarboxylase: CGSHiGG_08735.
* L-Xylulose 5-phosphate <=> L-Ribulose 5-phosphate. L-Ribulose 5-phosphate <=> L-Xylulose 5-phosphate (R03244, EC 5.1.3.22). Catalysed by L-ribulose-5-phosphate 3-epimerase: CGSHiGG_08750.
* D-Galacturonate <=> D-Tagaturonate (R01983, EC 5.3.1.12). Catalysed by glucuronate isomerase: CGSHiGG_02740.
* D-Fructose 6-phosphate <=> D-Fructose 1,6-bisphosphate. ATP + D-Fructose 6-phosphate <=> ADP + D-Fructose 1,6-bisphosphate (R00756, EC 2.7.1.11). Catalysed by 6-phosphofructokinase 1: CGSHiGG_08485.
* Oxaloacetate <=> Phosphoenolpyruvate. ATP + Oxaloacetate <=> ADP + Phosphoenolpyruvate + CO2 (R00341, EC 4.1.1.49). Catalysed by phosphoenolpyruvate carboxykinase (ATP): CGSHiGG_07540.
* (S)-Malate <=> Pyruvate + CO2. (S)-Malate + NADP+ <=> Pyruvate + CO2 + NADPH + H+ (R00216, EC 1.1.1.40). Catalysed by malate dehydrogenase (oxaloacetate-decarboxylating)(NADP+): CGSHiGG_01785.
* Nitrite <=> Nitrate. Nitrite + Acceptor + H2O <=> Nitrate + Reduced acceptor (R00798, EC 1.7.99.-). Catalysed by nitrate reductase (cytochrome), electron transfer subunit: CGSHiGG_04545.
* Nitrite <=> Ammonia. Ammonia + 2 H2O + 6 Ferricytochrome c <=> Nitrite + 6 Ferrocytochrome c + 6 H+ (R05712, EC 1.7.2.2). Catalysed by nitrite reductase (cytochrome c-552): nrfA (CGSHiGG_08980).
* Glycolate <=> Glyoxylate. Glycolate + NAD+ <=> Glyoxylate + NADH + H+ (R00717, EC 1.1.1.29). Catalysed by glycerate dehydrogenase: CGSHiGG_00175.
* Pyruvate <=> Phosphoenolpyruvate. ATP + Pyruvate <=> ADP + Phosphoenolpyruvate (R00200, EC 2.7.1.40). Catalysed by pyruvate kinase: CGSHiGG_00060.
* Pyruvate <=> Acetyl-CoA. Pyruvate + CoA + NAD+ <=> Acetyl-CoA + CO2 + NADH + H+ (R00209, EC 1.2.1.104). Catalysed by pyruvate dehydrogenase E1 component: aceE (CGSHiGG_01840); dihydrolipoyl dehydrogenase: CGSHiGG_01850; pyruvate dehydrogenase E2 component (dihydrolipoyllysine-residue acetyltransferase): CGSHiGG_01845.
* Pyruvate <=> Acetyl-CoA. Acetyl-CoA + Formate <=> CoA + Pyruvate (R00212, EC 2.3.1.54). Catalysed by formate C-acetyltransferase: CGSHiGG_03495.
* 2-Oxoglutarate <=> Succinyl-CoA. 2-Oxoglutarate + CoA + NAD+ <=> Succinyl-CoA + CO2 + NADH + H+ (R08549, EC 1.2.1.105). Catalysed by 2-oxoglutarate dehydrogenase E1 component: CGSHiGG_02000; dihydrolipoyl dehydrogenase: CGSHiGG_01850; 2-oxoglutarate dehydrogenase E2 component (dihydrolipoamide succinyltransferase): nrdB (CGSHiGG_01995).
* L-Glutamate <=> L-Glutamyl-tRNA(Glu). tRNA(Glu) + L-Glutamate + ATP <=> L-Glutamyl-tRNA(Glu) + Diphosphate + AMP (R05578, EC 6.1.1.17). Catalysed by glutamyl-tRNA synthetase: CGSHiGG_04170.
* Uroporphyrinogen III <=> Precorrin 2. 2 S-Adenosyl-L-methionine + Uroporphyrinogen III <=> 2 S-Adenosyl-L-homocysteine + Precorrin 2 (R03194, EC 2.1.1.107). Catalysed by uroporphyrin-III C-methyltransferase: CGSHiGG_06950.
* 3-Phospho-D-glycerate <=> 3-Phosphonooxypyruvate. 3-Phospho-D-glycerate + NAD+ <=> 3-Phosphonooxypyruvate + NADH + H+ (R01513, EC 1.1.1.95). Catalysed by D-3-phosphoglycerate dehydrogenase / 2-oxoglutarate reductase: CGSHiGG_05565.
* Glycerone phosphate <=> Methylglyoxal. Glycerone phosphate <=> Methylglyoxal + Orthophosphate (R01016, EC 4.2.3.3). Catalysed by methylglyoxal synthase: mgsA (CGSHiGG_01835).
* D-Ribose 5-phosphate <=> 5-Phospho-alpha-D-ribose 1-diphosphate. ATP + D-Ribose 5-phosphate <=> AMP + 5-Phospho-alpha-D-ribose 1-diphosphate (R01049, EC 2.7.6.1). Catalysed by ribose-phosphate pyrophosphokinase: CGSHiGG_10075.
* L-Serine <=> O-Acetyl-L-serine. L-Serine + Acetyl-CoA <=> O-Acetyl-L-serine + CoA (R00586, EC 2.3.1.30). Catalysed by serine O-acetyltransferase: cysE (CGSHiGG_06970).
* Hydrogen sulfide + O-Acetyl-L-serine <=> Acetate + L-Cysteine. O-Acetyl-L-serine + Hydrogen sulfide <=> L-Cysteine + Acetate (R00897, EC 2.5.1.47). Catalysed by cysteine synthase: CGSHiGG_09165.
* L-Serine <=> 5,10-Methylenetetrahydromethanopterin. L-Serine + 5,6,7,8-Tetrahydromethanopterin <=> 5,10-Methylenetetrahydromethanopterin + Glycine + H2O (R09099, EC 2.1.2.1). Catalysed by glycine hydroxymethyltransferase: CGSHiGG_07995.
* 2-Phospho-D-glycerate <=> 3-Phospho-D-glycerate (R01518, EC 5.4.2.11). Catalysed by 2,3-bisphosphoglycerate-dependent phosphoglycerate mutase: CGSHiGG_07280.
* alpha-D-Glucose 6-phosphate <=> beta-D-Fructose 6-phosphate (R02740, EC 5.3.1.9). Catalysed by glucose-6-phosphate isomerase: pgi.
* Formate <=> CO2. Formate + NAD+ <=> H+ + CO2 + NADH (R00519, EC 1.17.1.9). Catalysed by formate dehydrogenase major subunit: CGSHiGG_02490, CGSHiGG_02495; formate dehydrogenase iron-sulfur subunit: CGSHiGG_02500.
* S-(Hydroxymethyl)glutathione <=> S-Formylglutathione. S-(Hydroxymethyl)glutathione + NAD+ <=> S-Formylglutathione + NADH + H+ (R06983, EC 1.1.1.284). Catalysed by S-(hydroxymethyl)glutathione dehydrogenase / alcohol dehydrogenase: CGSHiGG_03525.
* S-Formylglutathione <=> Formate. S-Formylglutathione + H2O <=> Formate + Glutathione (R00527, EC 3.1.2.12). Catalysed by S-formylglutathione hydrolase: CGSHiGG_03520.
* L-Aspartate 4-semialdehyde <=> (2S,4S)-4-Hydroxy-2,3,4,5-tetrahydrodipicolinate. L-Aspartate 4-semialdehyde + Pyruvate <=> (2S,4S)-4-Hydroxy-2,3,4,5-tetrahydrodipicolinate + H2O (R10147, EC 4.3.3.7). Catalysed by 4-hydroxy-tetrahydrodipicolinate synthase: CGSHiGG_03970.
* L-2,4-Diaminobutanoate <=> 1,3-Diaminopropane. L-2,4-Diaminobutanoate <=> 1,3-Diaminopropane + CO2 (R07650, EC 4.1.1.86). Catalysed by L-2,4-diaminobutyrate decarboxylase: CGSHiGG_08300.
* Urea <=> HCO3- + Ammonia. Urea + 2 H2O <=> HCO3- + 2 Ammonia (R13420, EC 3.5.1.5). Catalysed by urease subunit alpha: CGSHiGG_05950; urease subunit gamma: aspA (CGSHiGG_05965).
* Ammonia <=> L-Glutamine. ATP + L-Glutamate + Ammonia <=> ADP + Orthophosphate + L-Glutamine (R00253, EC 6.3.1.2). Catalysed by glutamine synthetase: CGSHiGG_07850.
* Dimethyl sulfide <=> Dimethyl sulfoxide. Dimethyl sulfide + Menaquinone + H2O <=> Dimethyl sulfoxide + Menaquinol (R09501, EC 1.8.5.3). Catalysed by anaerobic dimethyl sulfoxide reductase subunit A: CGSHiGG_08875.
* 3'-Phosphoadenylyl sulfate <=> Adenylyl sulfate. 3'-Phosphoadenylyl sulfate + H2O <=> Adenylyl sulfate + Orthophosphate (R00508, EC 3.1.3.7). Catalysed by 3'(2'), 5'-bisphosphate nucleotidase: CGSHiGG_06070.
* Thiosulfate <=> Sulfite. Thiosulfate + Cyanide ion <=> Sulfite + Thiocyanate (R01931, EC 2.8.1.1). Catalysed by thiosulfate sulfurtransferase: CGSHiGG_06680.
* Carbamoyl phosphate <=> Ammonia + CO2. ATP + Ammonia + HCO3- <=> ADP + Carbamoyl phosphate + H2O (R00150, EC 2.7.2.2). Catalysed by carbamate kinase: CGSHiGG_06295.
* D-Glucose 1-phosphate <=> UDP-glucose. UTP + D-Glucose 1-phosphate <=> Diphosphate + UDP-glucose (R00289, EC 2.7.7.9). Catalysed by UTP--glucose-1-phosphate uridylyltransferase: CGSHiGG_07555.
* O-Phospho-L-serine <=> L-Serine. O-Phospho-L-serine + H2O <=> L-Serine + Orthophosphate (R00582, EC 3.1.3.3). Catalysed by phosphoserine phosphatase: serB (CGSHiGG_08785).
* (R)-Lactate <=> Pyruvate. (R)-Lactate + NAD+ <=> Pyruvate + NADH + H+ (R00704, EC 1.1.1.28). Catalysed by D-lactate dehydrogenase (quinone): CGSHiGG_01925; D-lactate dehydrogenase: cysS (CGSHiGG_02970).
* Ethanol <=> Acetaldehyde. Ethanol + NAD+ <=> Acetaldehyde + NADH + H+ (R00754, EC 1.1.1.1). Catalysed by S-(hydroxymethyl)glutathione dehydrogenase / alcohol dehydrogenase: CGSHiGG_03525.
* D-Fructose 1-phosphate <=> Glycerone phosphate. D-Fructose 1-phosphate <=> Glycerone phosphate + D-Glyceraldehyde (R02568, EC 4.1.2.13). Catalysed by fructose-bisphosphate aldolase, class II: CGSHiGG_05870.
* alpha-D-Glucose <=> beta-D-Glucose (R01602, EC 5.1.3.3). Catalysed by aldose 1-epimerase: galM (CGSHiGG_07590).
* D-Glucuronate <=> D-Fructuronate (R01482, EC 5.3.1.12). Catalysed by glucuronate isomerase: CGSHiGG_02740.
* Pyridoxamine <=> Pyridoxal. Pyridoxamine + H2O + Oxygen <=> Pyridoxal + Ammonia + Hydrogen peroxide (R01710, EC 1.4.3.5). Catalysed by pyridoxamine 5'-phosphate oxidase: CGSHiGG_07835.
* Pyridoxine <=> Pyridoxal. Pyridoxine + Oxygen <=> Pyridoxal + Hydrogen peroxide (R01711, EC 1.4.3.5). Catalysed by pyridoxamine 5'-phosphate oxidase: CGSHiGG_07835.
* L-Homoserine <=> O-Phospho-L-homoserine. ATP + L-Homoserine <=> ADP + O-Phospho-L-homoserine (R01771, EC 2.7.1.39). Catalysed by homoserine kinase: CGSHiGG_02990.
* O-Phospho-L-homoserine <=> L-Threonine. O-Phospho-L-homoserine + H2O <=> L-Threonine + Orthophosphate (R01466, EC 4.2.3.1). Catalysed by threonine synthase: CGSHiGG_02985.
* L-Homoserine <=> O-Succinyl-L-homoserine. Succinyl-CoA + L-Homoserine <=> CoA + O-Succinyl-L-homoserine (R01777, EC 2.3.1.46). Catalysed by homoserine O-acetyltransferase/O-succinyltransferase: CGSHiGG_01685.
* N-Succinyl-LL-2,6-diaminoheptanedioate <=> LL-2,6-Diaminoheptanedioate. N-Succinyl-LL-2,6-diaminoheptanedioate + H2O <=> Succinate + LL-2,6-Diaminoheptanedioate (R02734, EC 3.5.1.18). Catalysed by succinyl-diaminopimelate desuccinylase: CGSHiGG_03055.
* LL-2,6-Diaminoheptanedioate <=> meso-2,6-Diaminoheptanedioate (R02735, EC 5.1.1.7). Catalysed by diaminopimelate epimerase: CGSHiGG_07245.
* meso-2,6-Diaminoheptanedioate <=> L-Lysine. meso-2,6-Diaminoheptanedioate <=> L-Lysine + CO2 (R00451, EC 4.1.1.20). Catalysed by diaminopimelate decarboxylase: CGSHiGG_07090.
* L-Fucose <=> L-Fuculose (R03163, EC 5.3.1.25, 5.3.1.3). Catalysed by L-fucose/D-arabinose isomerase: CGSHiGG_07020.
* L-Fuculose 1-phosphate <=> (S)-Lactaldehyde + Glycerone phosphate. L-Fuculose 1-phosphate <=> Glycerone phosphate + (S)-Lactaldehyde (R02262, EC 4.1.2.17). Catalysed by L-fuculose-phosphate aldolase: CGSHiGG_07000.
* D-Fructose <=> D-Fructose 1-phosphate. Protein N(pi)-phospho-L-histidine + D-Fructose <=> Protein histidine + D-Fructose 1-phosphate (R03232, EC 2.7.1.202). Catalysed by fructose PTS system EIIA component: CGSHiGG_05465; fructose PTS system EIIB component: secG (CGSHiGG_05455).
* O-Phospho-L-serine <=> 3-Phosphonooxypyruvate. O-Phospho-L-serine + 2-Oxoglutarate <=> 3-Phosphonooxypyruvate + L-Glutamate (R04173, EC 2.6.1.52). Catalysed by phosphoserine aminotransferase: CGSHiGG_09535.
* 2,3,4,5-Tetrahydrodipicolinate <=> (2S,4S)-4-Hydroxy-2,3,4,5-tetrahydrodipicolinate. 2,3,4,5-Tetrahydrodipicolinate + NAD+ + H2O <=> (2S,4S)-4-Hydroxy-2,3,4,5-tetrahydrodipicolinate + NADH + H+ (R04198, EC 1.17.1.8). Catalysed by 4-hydroxy-tetrahydrodipicolinate reductase: CGSHiGG_01420.
* 2,3,4,5-Tetrahydrodipicolinate <=> (2S,4S)-4-Hydroxy-2,3,4,5-tetrahydrodipicolinate. 2,3,4,5-Tetrahydrodipicolinate + NADP+ + H2O <=> (2S,4S)-4-Hydroxy-2,3,4,5-tetrahydrodipicolinate + NADPH + H+ (R04199, EC 1.17.1.8). Catalysed by 4-hydroxy-tetrahydrodipicolinate reductase: CGSHiGG_01420.
* trans-3-Chloro-2-propene-1-ol <=> trans-3-Chloroallyl aldehyde. trans-3-Chloro-2-propene-1-ol + NAD+ <=> trans-3-Chloroallyl aldehyde + NADH + H+ (R05233, EC 1.1.1.1). Catalysed by S-(hydroxymethyl)glutathione dehydrogenase / alcohol dehydrogenase: CGSHiGG_03525.
* cis-3-Chloro-2-propene-1-ol <=> cis-3-Chloroallyl aldehyde. cis-3-Chloro-2-propene-1-ol + NAD+ <=> cis-3-Chloroallyl aldehyde + NADH + H+ (R05234, EC 1.1.1.1). Catalysed by S-(hydroxymethyl)glutathione dehydrogenase / alcohol dehydrogenase: CGSHiGG_03525.
* D-Mannonate <=> 2-Dehydro-3-deoxy-D-gluconate. D-Mannonate <=> 2-Dehydro-3-deoxy-D-gluconate + H2O (R05606, EC 4.2.1.8). Catalysed by mannonate dehydratase: CGSHiGG_02775.
* 1-Hydroxymethylnaphthalene <=> 1-Naphthaldehyde. 1-Hydroxymethylnaphthalene + NAD+ <=> 1-Naphthaldehyde + NADH + H+ (R06917, EC 1.1.1.1). Catalysed by S-(hydroxymethyl)glutathione dehydrogenase / alcohol dehydrogenase: CGSHiGG_03525.
* (2-Naphthyl)methanol <=> 2-Naphthaldehyde. (2-Naphthyl)methanol + NAD+ <=> 2-Naphthaldehyde + NADH + H+ (R06927, EC 1.1.1.1). Catalysed by S-(hydroxymethyl)glutathione dehydrogenase / alcohol dehydrogenase: CGSHiGG_03525.
* 3-Hydroxy-5-oxohexanoate <=> 3-Hydroxy-5-oxohexanoyl-CoA. 3-Hydroxy-5-oxohexanoate + Acetyl-CoA <=> 3-Hydroxy-5-oxohexanoyl-CoA + Acetate (R07832, EC 2.8.3.8). Catalysed by acetate CoA/acetoacetate CoA-transferase alpha subunit: CGSHiGG_07370; acetate CoA/acetoacetate CoA-transferase beta subunit: ftsX (CGSHiGG_07365).

Other genes on the map
* CGSHiGG_07005: L-fuculose phosphate aldolase [K02431; EC 5.1.3.29]

Modules complete in this genome
* Pentose phosphate pathway (Pentose phosphate cycle) (M00004)
* Pentose phosphate pathway, oxidative phase, glucose-6P => ribulose-5P (M00006)
* Pentose phosphate pathway, non-oxidative phase, fructose-6P => ribose-5P (M00007)
* Phosphate acetyltransferase-acetate kinase pathway, acetyl-CoA => acetate (M00579)
* CAM (Crassulacean acid metabolism), dark (M00168)
